Model Exported from COBRA Toolbox (emilpaulitz/PCM): Ascorbate and aldarate metabolism
Organism: an organism or community that the file does not name
6 reactions and 18 genes.

- H2O, water + NADP+ + 2,5-Dioxopentanoate → NADPH + alpha-Ketoglutarate, 2-Oxoglutarate + 3 H+, proton in the chloroplast. 2,5-dioxopentanoate:NADP+ 5-oxidoreductase (EC 1.2.1.26, 1.2.1.3), encoded by LOC117915686. Imported from aragem model, gpr from Uniprot
- Adenosine 5-triphosphate + H+, proton + D-Glucuronate → Adenosine 5-diphosphate + D-Glucuronate 1-phosphate in the chloroplast. ATP:D-glucuronate 1-phosphotransferase (EC 2.7.1.43), encoded by Potri.001G343400. Evidence and GPR from Uniprot or BRENDA
- 2 H2O, water + NAD+ + D-Glucuronolactone → NADH + H+, proton + D-Glucarate in the chloroplast. D-glucuronolactone:NAD+ oxidoreductase (EC 1.2.1.3), encoded by LOC117915686. Imported from aragem model, gpr from Uniprot
- D-Mannose 1-phosphate + GDP-L-galactose → beta-L-Galactose 1-phosphate + GDP-mannose in the chloroplast. GDP-beta-L-galactose:hexose 1-phosphate guanylyltransferase (EC 2.7.7.69), encoded by Potri.001G355600 or Potri.011G087200 or Potri.017G126100. Evidence and GPR from Uniprot or BRENDA
- H2O, water + 2 NAD+ + UDP-Glucose → 2 NADH + UDP-glucuronate in the chloroplast. UDP-glucose:NAD+ 6-oxidoreductase (EC 1.1.1.22), encoded by Potri.008G094300 or Potri.010G159800 or Potri.017G092000 or Potri.004G118600. Evidence and GPR from Uniprot or BRENDA
- UDP-glucuronate ⇌ UDP-D-galacturonate in the chloroplast. UDP-glucuronate 4-epimerase (EC 5.1.3.6), encoded by Potri.006G178500 or Potri.002G116800 or Potri.002G146500 or Potri.001G320000 or Potri.014G068400 or Potri.003G114600 or Potri.018G100400 or Potri.012G128200 or Potri.017G059100. Evidence and GPR from Uniprot or BRENDA

Genes: LOC117915686, Potri.006G178500, Potri.002G116800, Potri.002G146500, Potri.001G320000, Potri.014G068400, Potri.003G114600, Potri.018G100400, Potri.012G128200, Potri.017G059100, Potri.001G355600, Potri.011G087200, Potri.017G126100, Potri.001G343400, Potri.008G094300, Potri.010G159800, Potri.017G092000, Potri.004G118600